Model Exported from COBRA Toolbox (emilpaulitz/PCM): Cysteine and methionine metabolism
Organism: Arabidopsis thaliana
21 reactions and 24 genes.

- Adenosine 5-triphosphate + Aspartate -> Adenosine 5-diphosphate + Aspartyl-4-phosphate in the chloroplast. ATP:L-aspartate 4-phosphotransferase (EC 2.7.2.4), encoded by HYC85_003048 or HYC85_003821. Rhea 23776, 23777; KEGG R00480; MetaNetX MNXR96085.
- NADP+ + Orthophosphate + Aspartate 4-semialdehyde <-> NADPH + H+, proton + Aspartyl-4-phosphate in the chloroplast. L-Aspartate-4-semialdehyde:NADP+ oxidoreductase (phosphorylating) (EC 1.2.1.11), encoded by HYC85_023548. Rhea 24284, 24285; KEGG R02291; MetaNetX MNXR96039.
- alpha-Ketoglutarate, 2-Oxoglutarate + H+, proton + Cysteine <-> Glutamate + Mercaptopyruvate in the chloroplast. L-Cysteine:2-oxoglutarate aminotransferase (EC 2.6.1.1), encoded by lcl_JACBKZ010000011.1_prot_KAF5938336.1_28. Rhea 17441, 17442; KEGG R00895; MetaNetX MNXR153293.
- alpha-Ketoglutarate, 2-Oxoglutarate + O-Phosphoserine <-> Glutamate + 3-Phosphohydroxypyruvate in the chloroplast. 3-Phosphoserine:2-oxoglutarate aminotransferase (EC 2.6.1.52), encoded by HYC85_002071 or lcl_JACBKZ010000001.1_prot_KAF5960862.1_1946. Rhea 14329, 14330; KEGG R04173; MetaNetX MNXR162393.
- NAD+ + 3-Phosphoglycerate <-> NADH + H+, proton + 3-Phosphohydroxypyruvate in the chloroplast. 3-Phospho-D-glycerate:NAD+ 2-oxidoreductase (EC 1.1.1.95), encoded by HYC85_003504 or HYC85_009725 or HYC85_024613 or lcl_JACBKZ010000004.1_prot_KAF5951781.1_661 or lcl_JACBKZ010000012.1_prot_KAF5937107.1_572. Rhea 12641, 12642; KEGG R01513; MetaNetX MNXR102527.
- NAD+ + Homoserine <-> NADH + H+, proton + Aspartate 4-semialdehyde in the chloroplast. L-Homoserine:NAD+ oxidoreductase (EC 1.1.1.3), no gene assigned. Rhea 15757, 15758; KEGG R01773; MetaNetX MNXR100735.
- H+, proton + Hydrosulfide + O-Phosphoserine -> Orthophosphate + Cysteine in the chloroplast. O-phospho-L-serine:hydrogen-sulfide 2-amino-2-carboxyethyltransferase (EC 2.5.1.47), encoded by HYC85_019836 or lcl_JACBKZ010000009.1_prot_KAF5942194.1_794. Rhea 10252, 10253; KEGG R07274; MetaNetX MNXR191292.
- Cysteine + O-Succinyl-L-homoserine <-> Cystathionine + Succinate in the chloroplast. O-succinyl-L-homoserine succinate-lyase (adding cysteine) (EC 2.5.1.48), no gene assigned. Rhea 20397, 20398; KEGG R03260; MetaNetX MNXR104380. Imported from aragem model, gpr from Uniprot
- Serine + Homocysteine <-> H2O, water + Cystathionine in the chloroplast. L-serine hydro-lyase (adding homocysteine; L-cystathionine-forming) (EC 4.2.1.22), encoded by GRMZM2G569855_T02.CDS or GRMZM2G155323_T02.CDS or GRMZM2G082185_T01.CDS or GRMZM2G569855_T01.CDS or GRMZM2G155323_T01.CDS. Rhea 10112, 10113; KEGG R01290; MetaNetX MNXR97019. Evidence and GPR from Uniprot or BRENDA
- H2O, water + D-Cysteine -> Ammonia + Pyruvate + H+, proton + Hydrosulfide in the chloroplast. D-cysteine sulfide-lyase (deaminating; pyruvate-forming) (EC 4.4.1.15), no gene assigned. Rhea 11268, 11269; KEGG R01874; MetaNetX MNXR96992. Imported from aragem model, gpr from Uniprot
- H+, proton + Hydrosulfide + O-Succinyl-L-homoserine -> Homocysteine + Succinate in the chloroplast. O4-succinyl-L-homoserine:hydrogen sulfide S-(3-amino-3-carboxypropyl)transferase; (EC 2.5.1.48), no gene assigned. Rhea 27826, 27827; KEGG R01288; MetaNetX MNXR104382. Imported from aragem model, gpr from Uniprot
- Homocysteine + 5-Methyltetrahydropteroyltri-L-glutamate -> L-Methionine + Tetrahydropteroyltri-L-glutamate in the chloroplast. 5-Methyltetrahydropteroyltri-L-glutamate:L-homocysteine S-methyltransferase (EC 2.1.1.14), no gene assigned. Rhea 21196, 21197; KEGG R04405; MetaNetX MNXR145603.
- H2O, water + Adenosine 5-triphosphate + L-Methionine -> Orthophosphate + Diphosphate, Pyrophosphate + S-Adenosylmethionine in the chloroplast. ATP:L-methionine S-adenosyltransferase (EC 2.5.1.6), encoded by GRMZM2G120302_T02.CDS or GRMZM2G120302_T01.CDS. Rhea 21080, 21081; KEGG R00177; MetaNetX MNXR198486. Evidence and GPR from Uniprot or BRENDA
- H+, proton + Homoserine + Succinyl-CoA <-> CoA + O-Succinyl-L-homoserine in the chloroplast. succinyl-CoA:L-homoserine O-succinyltransferase (EC 2.3.1.46), encoded by unknown gene. Rhea 22008, 22009; KEGG R01777; MetaNetX MNXR188241.
- H2O, water + O-Succinyl-L-homoserine -> Ammonia + 2-Oxobutanoate + Succinate in the chloroplast. O-succinyl-L-homoserine succinate-lyase (deaminating; 2-oxobutanoate-forming) (EC 2.5.1.48), no gene assigned. KEGG R00999; MetaNetX MNXR104384. Imported from aragem model, gpr from Uniprot
- Hydrosulfide + O-Acetyl-L-serine -> Acetate + Cysteine in the chloroplast. O3-acetyl-L-serine:hydrogen-sulfide 2-amino-2-carboxyethyltransferase; (EC 2.5.1.47), encoded by HYC85_019836 or lcl_JACBKZ010000009.1_prot_KAF5942194.1_794. Rhea 14829, 14830; KEGG R00897; MetaNetX MNXR97007.
- Cysteine -> D-Cysteine in the chloroplast. cysteine racemase (EC 5.1.1.10), encoded by unknown gene. Rhea 59272, 59273; KEGG R00903; MetaNetX MNXR106740. Evidence and GPR from Uniprot or BRENDA
- H2O, water + Adenosylhomocysteine -> Homocysteine + Adenosine in the chloroplast. S-adenosyl-L-homocysteine hydrolase (EC 3.13.2.1), encoded by Potri.001G320500 or Potri.017G059400. Rhea 21708, 21709; KEGG R00192; MetaNetX MNXR190611. Evidence and GPR from Uniprot or BRENDA
- Mercaptopyruvate + Thioredoxin -> Pyruvate + 2 H+, proton + Hydrosulfide + Thioredoxin disulfide in the chloroplast. 3-mercaptopyruvate:sulfide sulfurtransferase (EC 2.8.1.2), no gene assigned. KEGG R03105; MetaNetX MNXR146788. Evidence and GPR from Uniprot or BRENDA
- O-Acetyl-L-serine + Thiosulfate -> Acetate + H+, proton + S-Sulfo-L-cysteine in the chloroplast. O-acetyl-L-serine:thiosulfate 2-amino-2-carboxyethyltransferase (EC 2.5.1.144), encoded by CS26 [At3g03630]. Rhea 30891, 30892; KEGG R03132; MetaNetX MNXR152865. Imported from aragem model, gpr from Uniprot
- Serine -> H2O, water + Dehydroalanine in the chloroplast. L-serine hydro-lyase (EC 4.3.1.17), encoded by P25306. Rhea 40663, 40664; KEGG R00590; MetaNetX MNXR104344. Evidence and GPR from Uniprot or BRENDA